AGORA 1.03 Leuconostoc gelidum JB7: Pentose phosphate pathway
Organism: Leuconostoc gelidum JB7
21 reactions and 29 genes.

- ATP + 2-deoxy-D-ribose → 2-deoxy-D-ribose 5-phosphate(2-) + ADP + H+ in the cytosol. Deoxyribokinase (EC 2.7.1.15), encoded by g.25724.CDS.678 or g.25724.CDS.946.
- beta-D-glucose 6-phosphate + NADP+ ⇌ 6-phospho-D-glucono-1,5-lactone + H+ + NADPH in the cytosol. beta-D-Glucose-6-phosphateNADP+ 1-oxoreductase (EC 1.1.1.363, 1.1.1.49), encoded by 1229756.3.peg.158.
- D-Glucose 6-phosphate + NADP+ ⇌ 6-phospho-D-glucono-1,5-lactone + H+ + NADPH in the cytosol. Glucose 6-Phosphate Dehydrogenase (EC 1.1.1.363, 1.1.1.49), encoded by 1229756.3.peg.158.
- 6-phospho-D-glucono-1,5-lactone + H2O → 6-Phospho-D-gluconate + H+ in the cytosol. 6-Phosphogluconolactonase (EC 3.1.1.31), encoded by 1229756.3.peg.60 or 1229756.3.peg.800.
- 6-Phospho-D-gluconate + NADP+ → CO2 + NADPH + D-ribulose 5-phosphate(2-) in the cytosol. Phosphogluconate Dehydrogenase (EC 1.1.1.351, 1.1.1.44), encoded by 1229756.3.peg.1343 or 1229756.3.peg.924.
- D-ribulose 5-phosphate(2-) ⇌ D-xylulose 5-phosphate(2-) in the cytosol. Ribulose 5-Phosphate 3-Epimerase (EC 5.1.3.1), encoded by g.25724.CDS.1304 or g.25724.CDS.440.
- alpha-D-Ribose 5-phosphate + D-xylulose 5-phosphate(2-) ⇌ Glyceraldehyde 3-phosphate + Sedoheptulose 7-phosphate in the cytosol. Transketolase (EC 2.2.1.1), encoded by 1229756.3.peg.1110 or 1229756.3.peg.1380.
- Glyceraldehyde 3-phosphate + Sedoheptulose 7-phosphate ⇌ D-Erythrose 4-phosphate + D-Fructose 6-phosphate in the cytosol. Transaldolase (EC 2.2.1.2), no gene assigned.
- Sedoheptulose 1,7-bisphosphate ⇌ Dihydroxyacetone phosphate + D-Erythrose 4-phosphate in the cytosol. Sedoheptulose 1,7-bisphosphate D-glyceraldehyde-3-phosphate-lyase (EC 4.1.2, 4.1.2.13), encoded by g.25724.CDS.690.
- D-Erythrose 4-phosphate + D-xylulose 5-phosphate(2-) ⇌ D-Fructose 6-phosphate + Glyceraldehyde 3-phosphate in the cytosol. Transketolase (EC 2.2.1.1), encoded by 1229756.3.peg.1110 or 1229756.3.peg.1380.
- ATP + Sedoheptulose 7-phosphate → ADP + H+ + Sedoheptulose 1,7-bisphosphate in the cytosol. ATPSedoheptulose 7-phosphate 1-phosphotransferase (EC 2.7.1, 2.7.1.11), encoded by g.25724.CDS.905 or g.25724.CDS.373.
- phosphate + D-xylulose 5-phosphate(2-) → Acetyl phosphate + Glyceraldehyde 3-phosphate + H2O in the cytosol. D-Xylulose 5-phosphate D-glyceraldehyde-3-phosphate-lyase, encoded by g.25724.CDS.266 or g.25724.CDS.193.
- alpha-D-Ribose 5-phosphate ⇌ D-ribulose 5-phosphate(2-) in the cytosol. Ribose-5-Phosphate Isomerase (EC 5.3.1.6), encoded by 1229756.3.peg.1227 or 1229756.3.peg.24 or 1229756.3.peg.268.
- 6-Phospho-D-gluconate + NAD+ → CO2 + NADH + D-ribulose 5-phosphate(2-) in the cytosol. phosphogluconate dehydrogenase, NAD-dependent, encoded by g.25724.CDS.1054 or g.25724.CDS.1678.
- ATP + D-gluconate → 6-Phospho-D-gluconate + ADP + H+ in the cytosol. gluconokinase (EC 2.7.1.12), encoded by g.25724.CDS.1558 or g.25724.CDS.1558.
- alpha-D-Ribose 1-phosphate ⇌ alpha-D-Ribose 5-phosphate in the cytosol. Phosphopentomutase (EC 5.4.2, 5.4.2.2, 5.4.2.7), encoded by g.25724.CDS.1385 or g.25724.CDS.853.
- ATP + alpha-D-Ribose 5-phosphate ⇌ AMP + H+ + 5-Phospho-alpha-D-ribose 1-diphosphate in the cytosol. Phosphoribosylpyrophosphate Synthetase (EC 2.7.6.1), encoded by g.25724.CDS.510 or g.25724.CDS.1078.
- ATP + D-ribose → ADP + H+ + alpha-D-Ribose 5-phosphate in the cytosol. Ribokinase (EC 2.7.1.15), encoded by g.25724.CDS.946 or g.25724.CDS.678.
- ATP + D-ribulose → ADP + H+ + D-ribulose 5-phosphate(2-) in the cytosol. D-Ribulokinase, encoded by g.25724.CDS.729 or g.25724.CDS.1080.
- ATP + L-Ribulose → ADP + H+ + L-Ribulose 5-phosphate in the cytosol. L-ribulokinase (L-ribulose) (EC 2.7.1.16), encoded by g.25724.CDS.729.
- ATP + D-xylulose → ADP + H+ + D-xylulose 5-phosphate(2-) in the cytosol. Xylulokinase (EC 2.7.1.17), encoded by g.25724.CDS.892.

Genes: g.25724.CDS.678, g.25724.CDS.946, g.25724.CDS.690, 1229756.3.peg.158, 1229756.3.peg.1343, 1229756.3.peg.924, g.25724.CDS.1054, g.25724.CDS.1678, g.25724.CDS.1558, g.25724.CDS.905, g.25724.CDS.373, 1229756.3.peg.60, 1229756.3.peg.800, g.25724.CDS.1385, g.25724.CDS.853, g.25724.CDS.510, g.25724.CDS.1078, g.25724.CDS.729, g.25724.CDS.1080, g.25724.CDS.1304, g.25724.CDS.440, 1229756.3.peg.1227, 1229756.3.peg.24, 1229756.3.peg.268, 1229756.3.peg.1110, 1229756.3.peg.1380, g.25724.CDS.266, g.25724.CDS.193, g.25724.CDS.892